Path2Models BMID000000141113: Synthesis and degradation of ketone bodies
Organism: Tetragenococcus halophilus (strain DSM 20338 / JCM 20259 / NCIMB 9735 / NBRC 12172)
1 reaction and 1 gene.
The model assigns no subsystems; reactions are grouped by the KEGG pathway of their KEGG reaction, so a group may be only a fragment of its pathway. Arrows are two-way because the pipeline did not curate directions.

1. acetyl-CoA:acetoacetyl-CoA C-acetyltransferase (thioester-hydrolysing, carboxymethyl-forming) (MNXR2982_i), EC 2.3.3.10, 4.1.3.5
   H(+) + CoA + (3S)-3-hydroxy-3-methylglutaryl-CoA(5-) <-> acetoacetyl-CoA(4-) + H2O + acetyl-CoA(4-)  (intracellular)
   Genes: TEH_20250
   KEGG R01978